One subsystem of AGORA2 Streptococcus agalactiae GB00999, a genome-scale metabolic model of Streptococcus agalactiae GB00999, version 2.01: 10 reactions and 18 genes.

reaction | equation | compartment | EC | gene rule | PMID
2-Hydroxybutyrate:NAD+ Oxidoreductase | 2-Hydroxybutyrate + NAD+ <-> 2-Oxobutanoate + H+ + NADH | cytosol | 1.1.1.27 | SAG0378_RS0109530 or SAG0378_RS0109275 or WP_000197060.1 or QOR44_RS04470 | -
2-Oxobutanoate formate lyase | 2-Oxobutanoate + CoA -> Formate + Propanoyl-CoA | cytosol | 2.3.1.54 | SAG0378_RS0107700 or SAG0378_RS0109070 | -
Propanoyl-CoA:acetyl-CoA C-acyltransferase | choloyl-CoA(4-) + Propanoyl-CoA <-> 3alpha,7alpha,12alpha-trihydroxy-24-oxo-5beta-cholestan-26-oyl-CoA(4-) + CoA | cytosol | - | WP_000136506.1 | -
Phosphate acetyltransferase | phosphate + Propanoyl-CoA -> CoA + Propanoyl phosphate | cytosol | 2.3.1.8 | WP_032455382.1 or SAG0378_RS0102830 | -
Propionate kinase | ADP + Propanoyl phosphate <-> ATP + Propionate | cytosol | 2.7.2.1 | SAG0378_RS0100355 or WP_000047534.1 | -
S 2 Methyl 3 oxopropanoyl CoA pyruvate carboxyltransferase | (S)-methylmalonyl-CoA(5-) + Pyruvate <-> Oxaloacetate + Propanoyl-CoA | cytosol | - | QOR44_RS05235 or SAG0378_RS0109700 | -
Malonyl CoA pyruvate carboxytransferase | Malonyl-CoA + Pyruvate <-> Acetyl-CoA + Oxaloacetate | cytosol | - | SAG0378_RS0109700 or QOR44_RS05235 | -
Acetoacetyl Coenzyme A:Acetate Coa-Transferase | Acetoacetate + ATP + CoA -> Acetoacetyl-CoA + AMP + Diphosphate | cytosol | 6.2.1.16 | unknown gene and (WP_000894040.1 or SAG0378_RS0101030) | -
ATP:branched-chain-fatty-acid 1-phosphotransferase | ATP + H+ + Isobutyrate, 2-Methylpropanoate <-> 2-Methylpropanoyl phosphate + ADP | cytosol | - | QOR44_RS01920 | -
3-Oxopropanoate:NADP+ oxidoreductase (decarboxylating, CoA-acetylating) | CoA + 3-oxopropanoate + NADP+ <-> H+ + Malonyl-CoA + NADPH | cytosol | - | SAG0378_RS0109665 or WP_000542448.1 | -

Subsystem: Propanoate metabolism